One subsystem of 1403336.3 (emmamglass/Bacterial_Pathogens_GENRE_Database), a genome-scale metabolic model of Porphyromonas gingivalis AJW4: 13 reactions and 10 genes.
The model file names no subsystems; reactions are grouped by the subsystem or pathway that their identifiers have in BiGG, VMH, KEGG or MetaCyc, so a group may be only a fragment of its pathway.
Gene identifiers with a prefix, such as pgn:PGN_1464, appear to be sequence matches in KEGG and can belong to other species.

- Phosphatidylglycerophosphate + H2O ⇌ Phosphatidylglycerol + Phosphate in the cytosol. Phosphatidylglycerophosphate phosphohydrolase (EC 3.1.3.27), encoded by pgn:PGN_1464.
- 2 Phosphatidylglycerol ⇌ Glycerol + Cardiolipin in the cytosol. cardiolipin synthase (EC 2.7.8.-), encoded by pgn:PGN_0466 or xph:XppCFBP6546_13635.
- Lecithin + H2O ⇌ Choline + H+ + 1,2-diacyl-sn-glycerol 3-phosphate in the cytosol. Phosphatidylcholine phosphatidohydrolase (EC 3.1.4.4), encoded by ttk:TST_1134.
- Phosphatidylethanolamine + H2O ⇌ H+ + Aminoethanol + 1,2-diacyl-sn-glycerol 3-phosphate in the cytosol. Phosphatidylethanolamine phosphatidohydrolase (EC 3.1.4.4), encoded by ttk:TST_1134.
- CTP + 1,2-diacyl-sn-glycerol 3-phosphate ⇌ PPi + CDP-diacylglycerol in the cytosol. CTP:phosphatidate cytidyltransferase (EC 2.7.7.41), encoded by pgi:PG_0046.
- Glycerol-3-phosphate + CTP ⇌ CDPglycerol + PPi in the cytosol. CTP:sn-glycerol-3-phosphate cytidylyltransferase (EC 2.7.7.39), encoded by pgi:PG_2068.
- H+ + ps_BS ⇌ CO2 + Phosphatidylethanolamine in the cytosol. Phsophatidyl-L-serine carboxy-lyase (EC 4.1.1.65), encoded by pgi:PG_0965.
- NAD + Glycerol-3-phosphate ⇌ NADH + H+ + Glycerone-phosphate in the cytosol. 1.1.1.8-RXN (EC 1.1.1.94), encoded by laqu:R2C4_18285 or pgi:PG_1369.
- NADP + Glycerol-3-phosphate ⇌ NADPH + H+ + Glycerone-phosphate in the cytosol. Glycerol-3-Phosphate Dehydrogenase (Nad(P)+)-(Nadp) (EC 1.1.1.94), encoded by laqu:R2C4_18285 or pgi:PG_1369.
- L-1-Lysophosphatidylethanolamine + H2O ⇌ Glycerophosphoethanolamine + Carboxylic acid + H+ in the cytosol. L-2-Lysophosphatidylethanolamine aldehydohydrolase (EC 3.1.1.5), encoded by aym:YM304_37040.
- L-2-Lysophosphatidylethanolamine + H2O ⇌ Carboxylic acid + H+ + Glycerophosphoethanolamine in the cytosol. 1-Acyl-sn-glycero-3-phosphoethanolamine aldehydohydrolase (EC 3.1.1.5), encoded by aym:YM304_37040.
- 2-Lysolecithin + H2O ⇌ Carboxylic acid + H+ + Glycerophosphocholine in the cytosol. 2-Lysophosphatidylcholine Acylhydrolase (EC 3.1.1.5), encoded by aym:YM304_37040.
- 3-Lysolecithin + H2O ⇌ Glycerophosphocholine + Fatty acid + H+ in the cytosol. 2-Acyl-sn-glycero-3-phosphocholine acylhydrolase (EC 3.1.1.5), encoded by aym:YM304_37040.

Genes: pgn:PGN_1464, ttk:TST_1134, pgi:PG_2068, pgi:PG_0965, laqu:R2C4_18285, pgi:PG_1369, pgn:PGN_0466, xph:XppCFBP6546_13635, pgi:PG_0046, aym:YM304_37040

Subsystem: Glycerophospholipid metabolism